Pathway: Biosynthesis of amino acids - Pseudobutyrivibrio xylanivorans
KEGG pathway pxv01230
Organism: Pseudobutyrivibrio xylanivorans (Prokaryotes > Bacteria > Clostridia > Pseudobutyrivibrio)
Derived from the reference map by orthology, which does not show that the pathway is active here.
Class: Pathway map

This map presents a modular architecture of the biosynthesis pathways of twenty amino acids, which may be viewed as consisting of the core part and its extensions. The core part is the KEGG module for conversion of three-carbon compounds from glyceraldehyde-3P to pyruvate, together with the pathways around serine and glycine. This KEGG module is the most conserved one in the KEGG MODULE database and is found in almost all the completely sequenced genomes. The extensions are the pathways containing the reaction modules RM001, RM033, RM032, and RM002 for biosynthesis of branched-chain amino acids (left) and basic amino acids (bottom), and the pathways for biosynthesis of histidine and aromatic amino acids (top right). It is interesting to note that the so-called essential amino acids that cannot be synthesized in human and other organisms generally appear in these extensions. Furthermore, the bottom extension of basic amino acids appears to be most divergent containing multiple pathways for lysine biosynthesis and multiple gene sets for arginine biosynthesis.

Valine/isoleucine biosynthesis, pyruvate => valine / 2-oxobutanoate => isoleucine (module M00019, complete in this genome)
(1) Pyruvate => (S)-2-Acetolactate. (S)-2-Acetolactate + CO2 <=> 2 Pyruvate (R00226, EC 2.2.1.6). Catalysed by acetolactate synthase I/II/III large subunit: ilvB (FXF36_01490), ilvB (FXF36_02240), FXF36_03195; acetolactate synthase I/III small subunit: ilvN (FXF36_02235), ilvN (FXF36_13125).
(2) (S)-2-Acetolactate <=> 3-Hydroxy-3-methyl-2-oxobutanoic acid (R05071, EC 1.1.1.86). Catalysed by ketol-acid reductoisomerase: ilvC (FXF36_13120).
(3) 3-Hydroxy-3-methyl-2-oxobutanoic acid => (R)-2,3-Dihydroxy-3-methylbutanoate. (R)-2,3-Dihydroxy-3-methylbutanoate + NADP+ <=> 3-Hydroxy-3-methyl-2-oxobutanoic acid + NADPH + H+ (R04440, EC 1.1.1.86). Catalysed by ketol-acid reductoisomerase: ilvC.
Alternative to steps 2-3: (S)-2-Acetolactate => (R)-2,3-Dihydroxy-3-methylbutanoate. (R)-2,3-Dihydroxy-3-methylbutanoate + NADP+ <=> (S)-2-Acetolactate + NADPH + H+ (R04439, EC 1.1.1.86). Catalysed by ketol-acid reductoisomerase: ilvC.
(4) (R)-2,3-Dihydroxy-3-methylbutanoate => 3-Methyl-2-oxobutanoic acid. (R)-2,3-Dihydroxy-3-methylbutanoate <=> 3-Methyl-2-oxobutanoic acid + H2O (R04441, EC 4.2.1.9). Catalysed by dihydroxy-acid dehydratase: ilvD (FXF36_01495).
(5) 3-Methyl-2-oxobutanoic acid <=> L-Valine. L-Valine + 2-Oxoglutarate <=> 3-Methyl-2-oxobutanoic acid + L-Glutamate (R01214, EC 2.6.1.42). Catalysed by branched-chain amino acid aminotransferase: FXF36_05580.
(6) New starting compound: 2-Oxobutanoate => (S)-2-Aceto-2-hydroxybutanoate. Pyruvate + 2-Oxobutanoate <=> (S)-2-Aceto-2-hydroxybutanoate + CO2 (R08648, EC 2.2.1.6). Catalysed by acetolactate synthase I/II/III large subunit: ilvB, FXF36_03195; acetolactate synthase I/III small subunit: ilvN.
(7) (S)-2-Aceto-2-hydroxybutanoate <=> (R)-3-Hydroxy-3-methyl-2-oxopentanoate (R05069, EC 1.1.1.86). Catalysed by ketol-acid reductoisomerase: ilvC.
(8) (R)-3-Hydroxy-3-methyl-2-oxopentanoate => (R)-2,3-Dihydroxy-3-methylpentanoate. (R)-2,3-Dihydroxy-3-methylpentanoate + NADP+ <=> (R)-3-Hydroxy-3-methyl-2-oxopentanoate + NADPH + H+ (R05068, EC 1.1.1.86). Catalysed by ketol-acid reductoisomerase: ilvC.
(9) (R)-2,3-Dihydroxy-3-methylpentanoate => (S)-3-Methyl-2-oxopentanoic acid. (R)-2,3-Dihydroxy-3-methylpentanoate <=> (S)-3-Methyl-2-oxopentanoic acid + H2O (R05070, EC 4.2.1.9). Catalysed by dihydroxy-acid dehydratase: ilvD.
(10) (S)-3-Methyl-2-oxopentanoic acid <=> L-Isoleucine. L-Isoleucine + 2-Oxoglutarate <=> (S)-3-Methyl-2-oxopentanoic acid + L-Glutamate (R02199, EC 2.6.1.42). Catalysed by branched-chain amino acid aminotransferase: FXF36_05580.

Lysine biosynthesis, DAP aminotransferase pathway, aspartate => lysine (module M00527, complete in this genome)
(1) L-Aspartate => 4-Phospho-L-aspartate. ATP + L-Aspartate <=> ADP + 4-Phospho-L-aspartate (R00480, EC 2.7.2.4). Catalysed by aspartate kinase: FXF36_01910.
(2) 4-Phospho-L-aspartate => L-Aspartate 4-semialdehyde. L-Aspartate 4-semialdehyde + Orthophosphate + NADP+ <=> 4-Phospho-L-aspartate + NADPH + H+ (R02291, EC 1.2.1.11). Catalysed by aspartate-semialdehyde dehydrogenase: asd (FXF36_13210).
(3) L-Aspartate 4-semialdehyde => (2S,4S)-4-Hydroxy-2,3,4,5-tetrahydrodipicolinate. L-Aspartate 4-semialdehyde + Pyruvate <=> (2S,4S)-4-Hydroxy-2,3,4,5-tetrahydrodipicolinate + H2O (R10147, EC 4.3.3.7). Catalysed by 4-hydroxy-tetrahydrodipicolinate synthase: FXF36_03785, FXF36_07965.
(4) (2S,4S)-4-Hydroxy-2,3,4,5-tetrahydrodipicolinate => 2,3,4,5-Tetrahydrodipicolinate. 2,3,4,5-Tetrahydrodipicolinate + NAD+ + H2O <=> (2S,4S)-4-Hydroxy-2,3,4,5-tetrahydrodipicolinate + NADH + H+ (R04198, EC 1.17.1.8). Catalysed by 4-hydroxy-tetrahydrodipicolinate reductase: FXF36_07135. Alternatively: 2,3,4,5-Tetrahydrodipicolinate + NADP+ + H2O <=> (2S,4S)-4-Hydroxy-2,3,4,5-tetrahydrodipicolinate + NADPH + H+ (R04199, EC 1.17.1.8). Catalysed by 4-hydroxy-tetrahydrodipicolinate reductase: FXF36_07135.
(5) 2,3,4,5-Tetrahydrodipicolinate => LL-2,6-Diaminoheptanedioate. LL-2,6-Diaminoheptanedioate + 2-Oxoglutarate <=> 2,3,4,5-Tetrahydrodipicolinate + L-Glutamate + H2O (R07613, EC 2.6.1.83). Catalysed by LL-diaminopimelate aminotransferase: FXF36_01845.
(6) LL-2,6-Diaminoheptanedioate <=> meso-2,6-Diaminoheptanedioate (R02735, EC 5.1.1.7). Catalysed by diaminopimelate epimerase: FXF36_03795.
(7) meso-2,6-Diaminoheptanedioate => L-Lysine. meso-2,6-Diaminoheptanedioate <=> L-Lysine + CO2 (R00451, EC 4.1.1.20). Catalysed by diaminopimelate decarboxylase: FXF36_02810, FXF36_03265.

Histidine biosynthesis, PRPP => histidine (module M00026, complete in this genome)
(1) 5-Phospho-alpha-D-ribose 1-diphosphate => 1-(5-Phospho-D-ribosyl)-ATP. 1-(5-Phospho-D-ribosyl)-ATP + Diphosphate <=> ATP + 5-Phospho-alpha-D-ribose 1-diphosphate (R01071, EC 2.4.2.17). Catalysed by ATP phosphoribosyltransferase: FXF36_12485; ATP phosphoribosyltransferase regulatory subunit: hisZ (FXF36_12490).
(2) 1-(5-Phospho-D-ribosyl)-ATP => Phosphoribosyl-AMP. 1-(5-Phospho-D-ribosyl)-ATP + H2O <=> Phosphoribosyl-AMP + Diphosphate (R04035, EC 3.6.1.31). Catalysed by phosphoribosyl-AMP cyclohydrolase / phosphoribosyl-ATP pyrophosphohydrolase: FXF36_12470.
(3) Phosphoribosyl-AMP => 5-(5-Phospho-D-ribosylaminoformimino)-1-(5-phosphoribosyl)-imidazole-4-carboxamide. Phosphoribosyl-AMP + H2O <=> 5-(5-Phospho-D-ribosylaminoformimino)-1-(5-phosphoribosyl)-imidazole-4-carboxamide (R04037, EC 3.5.4.19). Catalysed by phosphoribosyl-AMP cyclohydrolase / phosphoribosyl-ATP pyrophosphohydrolase: FXF36_12470.
(4) 5-(5-Phospho-D-ribosylaminoformimino)-1-(5-phosphoribosyl)-imidazole-4-carboxamide <=> N-(5'-Phospho-D-1'-ribulosylformimino)-5-amino-1-(5''-phospho-D-ribosyl)-4-imidazolecarboxamide (R04640, EC 5.3.1.16). Catalysed by phosphoribosylformimino-5-aminoimidazole carboxamide ribotide isomerase: hisA (FXF36_01850).
(5) N-(5'-Phospho-D-1'-ribulosylformimino)-5-amino-1-(5''-phospho-D-ribosyl)-4-imidazolecarboxamide => D-erythro-1-(Imidazol-4-yl)glycerol 3-phosphate. N-(5'-Phospho-D-1'-ribulosylformimino)-5-amino-1-(5''-phospho-D-ribosyl)-4-imidazolecarboxamide + L-Glutamine <=> D-erythro-1-(Imidazol-4-yl)glycerol 3-phosphate + 1-(5'-Phosphoribosyl)-5-amino-4-imidazolecarboxamide + L-Glutamate (R04558, EC 4.3.2.10). Catalysed by imidazole glycerol-phosphate synthase subunit HisF: hisF (FXF36_12845); imidazole glycerol-phosphate synthase subunit HisH: hisH (FXF36_12850).
(6) D-erythro-1-(Imidazol-4-yl)glycerol 3-phosphate => 3-(Imidazol-4-yl)-2-oxopropyl phosphate. D-erythro-1-(Imidazol-4-yl)glycerol 3-phosphate <=> 3-(Imidazol-4-yl)-2-oxopropyl phosphate + H2O (R03457, EC 4.2.1.19). Catalysed by imidazoleglycerol-phosphate dehydratase: hisB (FXF36_12475).
(7) 3-(Imidazol-4-yl)-2-oxopropyl phosphate => L-Histidinol phosphate. L-Histidinol phosphate + 2-Oxoglutarate <=> 3-(Imidazol-4-yl)-2-oxopropyl phosphate + L-Glutamate (R03243, EC 2.6.1.9). Catalysed by histidinol-phosphate aminotransferase: FXF36_05895.
(8) L-Histidinol phosphate => L-Histidinol. L-Histidinol phosphate + H2O <=> L-Histidinol + Orthophosphate (R03013, EC 3.1.3.15). Catalysed by histidinol-phosphatase (PHP family): FXF36_08550, FXF36_13875.
(9) L-Histidinol => L-Histidinal. L-Histidinol + NAD+ <=> L-Histidinal + NADH + H+ (R03012, EC 1.1.1.23). Catalysed by histidinol dehydrogenase: hisD (FXF36_12480).
(10) L-Histidinal => L-Histidine. L-Histidinal + H2O + NAD+ <=> L-Histidine + NADH + H+ (R01163, EC 1.1.1.23). Catalysed by histidinol dehydrogenase: hisD.

Tryptophan biosynthesis, chorismate => tryptophan (module M00023, complete in this genome)
(1) Chorismate => Anthranilate. Chorismate + Ammonia <=> Anthranilate + Pyruvate + H2O (R00985, EC 4.1.3.27). Catalysed by anthranilate synthase component I: trpE (FXF36_14045); anthranilate synthase component II: FXF36_14040. Alternatively: Chorismate + L-Glutamine <=> Anthranilate + Pyruvate + L-Glutamate (R00986, EC 4.1.3.27). Catalysed by anthranilate synthase component I: trpE; anthranilate synthase component II: FXF36_14040.
(2) Anthranilate => N-(5-Phospho-D-ribosyl)anthranilate. N-(5-Phospho-D-ribosyl)anthranilate + Diphosphate <=> Anthranilate + 5-Phospho-alpha-D-ribose 1-diphosphate (R01073, EC 2.4.2.18). Catalysed by anthranilate phosphoribosyltransferase: trpD (FXF36_14065).
(3) N-(5-Phospho-D-ribosyl)anthranilate <=> 1-(2-Carboxyphenylamino)-1-deoxy-D-ribulose 5-phosphate (R03509, EC 5.3.1.24). Catalysed by phosphoribosylanthranilate isomerase: trpB (FXF36_14055).
(4) 1-(2-Carboxyphenylamino)-1-deoxy-D-ribulose 5-phosphate => Indoleglycerol phosphate. 1-(2-Carboxyphenylamino)-1-deoxy-D-ribulose 5-phosphate <=> Indoleglycerol phosphate + CO2 + H2O (R03508, EC 4.1.1.48). Catalysed by indole-3-glycerol phosphate synthase: trpC (FXF36_14060).
(5) Indoleglycerol phosphate => L-Tryptophan. L-Serine + Indoleglycerol phosphate <=> L-Tryptophan + D-Glyceraldehyde 3-phosphate + H2O (R02722, EC 4.2.1.20). Catalysed by tryptophan synthase alpha chain: FXF36_14050; tryptophan synthase beta chain: trpB.

Threonine biosynthesis, aspartate => homoserine => threonine (module M00018, complete in this genome)
(1) L-Aspartate => 4-Phospho-L-aspartate. Reaction R00480 (FXF36_01910), as in step 1 of module M00527.
(2) 4-Phospho-L-aspartate => L-Aspartate 4-semialdehyde. Reaction R02291 (asd), as in step 2 of module M00527.
(3) L-Aspartate 4-semialdehyde => L-Homoserine. L-Homoserine + NAD+ <=> L-Aspartate 4-semialdehyde + NADH + H+ (R01773, EC 1.1.1.3). Catalysed by homoserine dehydrogenase: FXF36_07545. Alternatively: L-Homoserine + NADP+ <=> L-Aspartate 4-semialdehyde + NADPH + H+ (R01775, EC 1.1.1.3). Catalysed by homoserine dehydrogenase: FXF36_07545.
(4) L-Homoserine => O-Phospho-L-homoserine. ATP + L-Homoserine <=> ADP + O-Phospho-L-homoserine (R01771, EC 2.7.1.39). Catalysed by phosphoserine / homoserine phosphotransferase: thrH (FXF36_07540).
(5) O-Phospho-L-homoserine => L-Threonine. O-Phospho-L-homoserine + H2O <=> L-Threonine + Orthophosphate (R01466, EC 4.2.3.1). Catalysed by threonine synthase: FXF36_14385.

Ornithine biosynthesis, glutamate => ornithine (module M00028, complete in this genome)
(1) L-Glutamate => N-Acetyl-L-glutamate. Acetyl-CoA + L-Glutamate <=> CoA + N-Acetyl-L-glutamate (R00259, EC 2.3.1.1). Catalysed by glutamate N-acetyltransferase / amino-acid N-acetyltransferase: argJ (FXF36_11450); N-acetylglutamate synthase: FXF36_11445.
(2) N-Acetyl-L-glutamate => N-Acetyl-L-glutamate 5-phosphate. ATP + N-Acetyl-L-glutamate <=> ADP + N-Acetyl-L-glutamate 5-phosphate (R02649, EC 2.7.2.8). Catalysed by acetylglutamate kinase: argB (FXF36_11455).
(3) N-Acetyl-L-glutamate 5-phosphate => N-Acetyl-L-glutamate 5-semialdehyde. N-Acetyl-L-glutamate 5-semialdehyde + Orthophosphate + NADP+ <=> N-Acetyl-L-glutamate 5-phosphate + NADPH + H+ (R03443, EC 1.2.1.38). Catalysed by N-acetyl-gamma-glutamyl-phosphate reductase: FXF36_11440.
(4) N-Acetyl-L-glutamate 5-semialdehyde => N-Acetylornithine. N-Acetylornithine + 2-Oxoglutarate <=> N-Acetyl-L-glutamate 5-semialdehyde + L-Glutamate (R02283, EC 2.6.1.11). Catalysed by acetylornithine/N-succinyldiaminopimelate aminotransferase: FXF36_11460.
(5) N-Acetylornithine => L-Ornithine. N-Acetylornithine + L-Glutamate <=> L-Ornithine + N-Acetyl-L-glutamate (R02282, EC 2.3.1.35). Catalysed by glutamate N-acetyltransferase / amino-acid N-acetyltransferase: argJ.

Pentose phosphate pathway, non-oxidative phase, fructose-6P => ribose-5P (module M00007, complete in this genome)
(1) D-Fructose 6-phosphate + D-Glyceraldehyde 3-phosphate <=> D-Erythrose 4-phosphate + D-Xylulose 5-phosphate (R01067, EC 2.2.1.1). Catalysed by transketolase: FXF36_09390, FXF36_09395.
(2) D-Erythrose 4-phosphate + D-Fructose 6-phosphate <=> Sedoheptulose 7-phosphate + D-Glyceraldehyde 3-phosphate. Sedoheptulose 7-phosphate + D-Glyceraldehyde 3-phosphate <=> D-Erythrose 4-phosphate + D-Fructose 6-phosphate (R08575, EC 2.2.1.2). Catalysed by transaldolase: fsa (FXF36_01825).
(3) Sedoheptulose 7-phosphate + D-Glyceraldehyde 3-phosphate <=> D-Ribose 5-phosphate + D-Xylulose 5-phosphate (R01641, EC 2.2.1.1). Catalysed by transketolase: FXF36_09390, FXF36_09395.
(4) D-Xylulose 5-phosphate <=> D-Ribulose 5-phosphate. D-Ribulose 5-phosphate <=> D-Xylulose 5-phosphate (R01529, EC 5.1.3.1). Catalysed by ribulose-phosphate 3-epimerase: FXF36_01640, FXF36_09150.
(5) D-Ribulose 5-phosphate <=> D-Ribose 5-phosphate. D-Ribose 5-phosphate <=> D-Ribulose 5-phosphate (R01056, EC 5.3.1.6). Catalysed by ribose 5-phosphate isomerase B: rpiB (FXF36_05845), FXF36_06305.

Serine biosynthesis, glycerate-3P => serine (module M00020, complete in this genome)
(1) 3-Phospho-D-glycerate <=> 3-Phosphonooxypyruvate. 3-Phospho-D-glycerate + NAD+ <=> 3-Phosphonooxypyruvate + NADH + H+ (R01513, EC 1.1.1.95). Catalysed by D-3-phosphoglycerate dehydrogenase / 2-oxoglutarate reductase: FXF36_01480.
(2) 3-Phosphonooxypyruvate <=> O-Phospho-L-serine. O-Phospho-L-serine + 2-Oxoglutarate <=> 3-Phosphonooxypyruvate + L-Glutamate (R04173, EC 2.6.1.52). Catalysed by phosphoserine aminotransferase: serC (FXF36_01485).
(3) O-Phospho-L-serine => L-Serine. O-Phospho-L-serine + H2O <=> L-Serine + Orthophosphate (R00582, EC 3.1.3.3). Catalysed by phosphoserine / homoserine phosphotransferase: thrH.

Citrate cycle, first carbon oxidation, oxaloacetate => 2-oxoglutarate (module M00010, complete in this genome)
(1) Oxaloacetate + Acetyl-CoA => Citrate. Citrate + CoA <=> Acetyl-CoA + H2O + Oxaloacetate (R00351, EC 2.3.3.1). Catalysed by citrate synthase: FXF36_14150.
(2) Citrate => Isocitrate. Citrate <=> cis-Aconitate + H2O (R01325, EC 4.2.1.3). Catalysed by aconitate hydratase: FXF36_04680. Then: Isocitrate <=> cis-Aconitate + H2O (R01900, EC 4.2.1.3). Catalysed by aconitate hydratase: FXF36_04680. Alternatively: Citrate <=> Isocitrate (R01324, EC 4.2.1.3). Catalysed by aconitate hydratase: FXF36_04680.
(3) Isocitrate => 2-Oxoglutarate. Isocitrate + NADP+ <=> Oxalosuccinate + NADPH + H+ (R01899, EC 1.1.1.42). Catalysed by isocitrate dehydrogenase: FXF36_12740. Then: Oxalosuccinate <=> 2-Oxoglutarate + CO2 (R00268, EC 1.1.1.42). Catalysed by isocitrate dehydrogenase: FXF36_12740. Alternatively: Isocitrate + NADP+ <=> 2-Oxoglutarate + CO2 + NADPH + H+ (R00267, EC 1.1.1.42). Catalysed by isocitrate dehydrogenase: FXF36_12740.

Proline biosynthesis, glutamate => proline (module M00015, complete in this genome)
(1) L-Glutamate => L-Glutamyl 5-phosphate. ATP + L-Glutamate <=> ADP + L-Glutamyl 5-phosphate (R00239, EC 2.7.2.11). Catalysed by glutamate 5-kinase: proB (FXF36_12635).
(2) L-Glutamyl 5-phosphate => L-Glutamate 5-semialdehyde. L-Glutamate 5-semialdehyde + Orthophosphate + NADP+ <=> L-Glutamyl 5-phosphate + NADPH + H+ (R03313, EC 1.2.1.41). Catalysed by glutamate-5-semialdehyde dehydrogenase: FXF36_12620.
(3) L-Glutamate 5-semialdehyde => (S)-1-Pyrroline-5-carboxylate. L-Glutamate 5-semialdehyde <=> (S)-1-Pyrroline-5-carboxylate + H2O (R03314). Non-enzymatic.
(4) (S)-1-Pyrroline-5-carboxylate => L-Proline. L-Proline + NADP+ <=> (S)-1-Pyrroline-5-carboxylate + NADPH + H+ (R01251, EC 1.5.1.2). Catalysed by pyrroline-5-carboxylate reductase: proC (FXF36_06815).

Arginine biosynthesis, ornithine => arginine (module M00844, complete in this genome)
(1) Carbamoyl phosphate + L-Ornithine => L-Citrulline. Carbamoyl phosphate + L-Ornithine <=> Orthophosphate + L-Citrulline (R01398, EC 2.1.3.3). Catalysed by ornithine carbamoyltransferase: argF (FXF36_03755).
(2) L-Citrulline + L-Aspartate => N-(L-Arginino)succinate. ATP + L-Citrulline + L-Aspartate <=> AMP + Diphosphate + N-(L-Arginino)succinate (R01954, EC 6.3.4.5). Catalysed by argininosuccinate synthase: FXF36_11435.
(3) N-(L-Arginino)succinate => L-Arginine + Fumarate. N-(L-Arginino)succinate <=> Fumarate + L-Arginine (R01086, EC 4.3.2.1). Catalysed by argininosuccinate lyase: argH (FXF36_13215).

Cysteine biosynthesis, serine => cysteine (module M00021, complete in this genome)
(1) L-Serine => O-Acetyl-L-serine. L-Serine + Acetyl-CoA <=> O-Acetyl-L-serine + CoA (R00586, EC 2.3.1.30). Catalysed by serine O-acetyltransferase: FXF36_06885.
(2) O-Acetyl-L-serine + Hydrogen sulfide => L-Cysteine. O-Acetyl-L-serine + Hydrogen sulfide <=> L-Cysteine + Acetate (R00897, EC 2.5.1.47). Catalysed by cysteine synthase: cysK (FXF36_11230).

Methionine biosynthesis, aspartate => homoserine => methionine (module M00017, partly present)
(1) L-Aspartate => 4-Phospho-L-aspartate. Reaction R00480 (FXF36_01910), as in step 1 of module M00527.
(2) 4-Phospho-L-aspartate => L-Aspartate 4-semialdehyde. Reaction R02291 (asd), as in step 2 of module M00527.
(3) L-Aspartate 4-semialdehyde => L-Homoserine. Reaction R01773 (FXF36_07545), as in step 3 of module M00018. Alternatively: Reaction R01775 (FXF36_07545), as in step 3 of module M00018.
(4) L-Homoserine => O-Succinyl-L-homoserine. Succinyl-CoA + L-Homoserine <=> CoA + O-Succinyl-L-homoserine (R01777, EC 2.3.1.46). Catalysed by homoserine O-succinyltransferase/O-acetyltransferase: metA (FXF36_13365).
(5) O-Succinyl-L-homoserine => L-Cystathionine. Reaction R03260. No gene is listed for this step.
(6) From the product of step 3: L-Homoserine => O-Phospho-L-homoserine. Reaction R01771 (thrH), as in step 4 of module M00018.
(7) O-Phospho-L-homoserine => L-Cystathionine. Reaction R13363. No gene is listed for this step.
(8) L-Cystathionine => L-Homocysteine. Reaction R01286. No gene is listed for this step.
(9) L-Homocysteine => L-Methionine. 5-Methyltetrahydrofolate + L-Homocysteine <=> Tetrahydrofolate + L-Methionine (R00946, EC 2.1.1.13). Catalysed by 5-methyltetrahydrofolate--homocysteine methyltransferase: FXF36_11245.

Shikimate pathway, phosphoenolpyruvate + erythrose-4P => chorismate (module M00022, partly present)
(1) Phosphoenolpyruvate + D-Erythrose 4-phosphate => 2-Dehydro-3-deoxy-D-arabino-heptonate 7-phosphate. Phosphoenolpyruvate + D-Erythrose 4-phosphate + H2O <=> 2-Dehydro-3-deoxy-D-arabino-heptonate 7-phosphate + Orthophosphate (R01826, EC 2.5.1.54). Catalysed by 3-deoxy-7-phosphoheptulonate synthase: FXF36_13405.
(2) 2-Dehydro-3-deoxy-D-arabino-heptonate 7-phosphate => 3-Dehydroquinate. 2-Dehydro-3-deoxy-D-arabino-heptonate 7-phosphate <=> 3-Dehydroquinate + Orthophosphate (R03083, EC 4.2.3.4). Catalysed by 3-dehydroquinate synthase: aroB (FXF36_12370).
(3) 3-Dehydroquinate => 3-Dehydroshikimate. 3-Dehydroquinate <=> 3-Dehydroshikimate + H2O (R03084, EC 4.2.1.10). Catalysed by 3-dehydroquinate dehydratase I: FXF36_13905.
(4) 3-Dehydroshikimate => Shikimate. Reaction R02413. No gene is listed for this step.
(5) Shikimate => Shikimate 3-phosphate. ATP + Shikimate <=> ADP + Shikimate 3-phosphate (R02412, EC 2.7.1.71). Catalysed by shikimate kinase: FXF36_05805, FXF36_13880.
(6) Shikimate 3-phosphate => 5-O-(1-Carboxyvinyl)-3-phosphoshikimate. Phosphoenolpyruvate + Shikimate 3-phosphate <=> Orthophosphate + 5-O-(1-Carboxyvinyl)-3-phosphoshikimate (R03460, EC 2.5.1.19). Catalysed by 3-phosphoshikimate 1-carboxyvinyltransferase: aroA (FXF36_12760).
(7) 5-O-(1-Carboxyvinyl)-3-phosphoshikimate => Chorismate. 5-O-(1-Carboxyvinyl)-3-phosphoshikimate <=> Chorismate + Orthophosphate (R01714, EC 4.2.3.5). Catalysed by chorismate synthase: aroC (FXF36_12985).

Glycolysis, core module involving three-carbon compounds (module M00002, partly present)
(1) Glycerone phosphate <=> D-Glyceraldehyde 3-phosphate. D-Glyceraldehyde 3-phosphate <=> Glycerone phosphate (R01015, EC 5.3.1.1). Catalysed by triosephosphate isomerase (TIM): FXF36_13860.
(2) D-Glyceraldehyde 3-phosphate <=> 3-Phospho-D-glyceroyl phosphate. D-Glyceraldehyde 3-phosphate + Orthophosphate + NAD+ <=> 3-Phospho-D-glyceroyl phosphate + NADH + H+ (R01061, EC 1.2.1.12). Catalysed by glyceraldehyde 3-phosphate dehydrogenase (phosphorylating): gap (FXF36_13870).
(3) 3-Phospho-D-glyceroyl phosphate <=> 3-Phospho-D-glycerate. ATP + 3-Phospho-D-glycerate <=> ADP + 3-Phospho-D-glyceroyl phosphate (R01512, EC 2.7.2.3). Catalysed by phosphoglycerate kinase: FXF36_13865.
(4) 3-Phospho-D-glycerate <=> 2-Phospho-D-glycerate. 2-Phospho-D-glycerate <=> 3-Phospho-D-glycerate (R01518, EC 5.4.2.12). Catalysed by 2,3-bisphosphoglycerate-independent phosphoglycerate mutase: FXF36_13845.
(5) 2-Phospho-D-glycerate <=> Phosphoenolpyruvate. Reaction R00658. No gene is listed for this step.
(6) Phosphoenolpyruvate => Pyruvate. ATP + Pyruvate <=> ADP + Phosphoenolpyruvate (R00200, EC 2.7.1.40). Catalysed by pyruvate kinase: pyk (FXF36_05640).

Phenylalanine biosynthesis, chorismate => phenylpyruvate => phenylalanine (module M00024, partly present)
(1) Chorismate <=> Prephenate (R01715, EC 5.4.99.5). Catalysed by chorismate mutase: FXF36_07550; chorismate mutase / prephenate dehydratase: pheA (FXF36_11890).
(2) Prephenate => Phenylpyruvate. Prephenate <=> Phenylpyruvate + H2O + CO2 (R01373, EC 4.2.1.51). Catalysed by chorismate mutase / prephenate dehydratase: pheA.
(3) Phenylpyruvate => L-Phenylalanine. L-Phenylalanine + 2-Oxoglutarate <=> Phenylpyruvate + L-Glutamate (R00694, EC 2.6.1.1, 2.6.1.9). Catalysed by histidinol-phosphate aminotransferase: FXF36_05895; aspartate aminotransferase: FXF36_04150.

Tyrosine biosynthesis, chorismate => HPP => tyrosine (module M00025, partly present)
(1) Chorismate => Prephenate. Reaction R01715 (FXF36_07550, pheA), as in step 1 of module M00024.
(2) Prephenate => 3-(4-Hydroxyphenyl)pyruvate. Prephenate + NAD+ <=> 3-(4-Hydroxyphenyl)pyruvate + CO2 + NADH + H+ (R01728, EC 1.3.1.12). Catalysed by prephenate dehydrogenase: FXF36_12755.
(3) 3-(4-Hydroxyphenyl)pyruvate => L-Tyrosine. L-Tyrosine + 2-Oxoglutarate <=> 3-(4-Hydroxyphenyl)pyruvate + L-Glutamate (R00734, EC 2.6.1.1, 2.6.1.9). Catalysed by histidinol-phosphate aminotransferase: FXF36_05895; aspartate aminotransferase: FXF36_04150.

Isoleucine biosynthesis, pyruvate => 2-oxobutanoate (module M00535, partly present)
(1) Pyruvate => (R)-2-Methylmalate. Reaction R07399. No gene is listed for this step.
(2) (R)-2-Methylmalate => 2-Methylmaleate. (R)-2-Methylmalate <=> 2-Methylmaleate + H2O (R03896, EC 4.2.1.35). Catalysed by 3-isopropylmalate/(R)-2-methylmalate dehydratase large subunit: FXF36_11305, FXF36_11315; 3-isopropylmalate/(R)-2-methylmalate dehydratase small subunit: leuD (FXF36_11300), FXF36_11310.
(3) 2-Methylmaleate => D-erythro-3-Methylmalate. 2-Methylmaleate + H2O <=> D-erythro-3-Methylmalate (R03898, EC 4.2.1.35). Catalysed by 3-isopropylmalate/(R)-2-methylmalate dehydratase large subunit: FXF36_11305, FXF36_11315; 3-isopropylmalate/(R)-2-methylmalate dehydratase small subunit: leuD, FXF36_11310.
(4) D-erythro-3-Methylmalate => 2-Oxobutanoate. 2-Oxobutanoate + CO2 + NADH + H+ <=> D-erythro-3-Methylmalate + NAD+ (R00994, EC 1.1.1.85). Catalysed by 3-isopropylmalate dehydrogenase: leuB (FXF36_01500).

Cysteine biosynthesis, methionine => cysteine (module M00609, partly present)
(1) L-Methionine => S-Adenosyl-L-methionine. Orthophosphate + Diphosphate + S-Adenosyl-L-methionine <=> ATP + L-Methionine + H2O (R00177, EC 2.5.1.6). Catalysed by S-adenosylmethionine synthetase: FXF36_06980, FXF36_08850.
(2) S-Adenosyl-L-methionine => S-Adenosyl-L-homocysteine. Reaction R10404. No gene is listed for this step.
(3) S-Adenosyl-L-homocysteine => S-Ribosyl-L-homocysteine. S-Adenosyl-L-homocysteine + H2O <=> S-Ribosyl-L-homocysteine + Adenine (R00194, EC 3.2.2.9). Catalysed by adenosylhomocysteine nucleosidase: FXF36_08485.
(4) S-Ribosyl-L-homocysteine => L-Homocysteine. S-Ribosyl-L-homocysteine <=> (S)-4,5-Dihydroxypentane-2,3-dione + L-Homocysteine (R01291, EC 4.4.1.21). Catalysed by S-ribosylhomocysteine lyase: FXF36_08480.
(5) L-Homocysteine => L-Cystathionine. Reaction R10305. No gene is listed for this step.
(6) L-Cystathionine => L-Cysteine. Reaction R01001. No gene is listed for this step.

Formaldehyde assimilation, ribulose monophosphate pathway (module M00345, partly present)
(1) D-Ribulose 5-phosphate + Formaldehyde <=> D-arabino-Hex-3-ulose 6-phosphate. Reaction R05338. No gene is listed for this step.
(2) D-arabino-Hex-3-ulose 6-phosphate <=> D-Fructose 6-phosphate. Reaction R05339. No gene is listed for this step.
(3) D-Fructose 6-phosphate <=> D-Fructose 1,6-bisphosphate. ATP + D-Fructose 6-phosphate <=> ADP + D-Fructose 1,6-bisphosphate (R00756, EC 2.7.1.11). Catalysed by 6-phosphofructokinase 1: pfkA (FXF36_02860); ATP-dependent phosphofructokinase / diphosphate-dependent phosphofructokinase: FXF36_00750, FXF36_03960, FXF36_06720.
(4) D-Fructose 1,6-bisphosphate <=> D-Glyceraldehyde 3-phosphate. D-Fructose 1,6-bisphosphate <=> Glycerone phosphate + D-Glyceraldehyde 3-phosphate (R01068, EC 4.1.2.13). Catalysed by fructose-bisphosphate aldolase, class II: fba (FXF36_07625).

Further reactions
N-Succinyl-2-L-amino-6-oxoheptanedioate => N-Succinyl-LL-2,6-diaminoheptanedioate. N-Succinyl-LL-2,6-diaminoheptanedioate + 2-Oxoglutarate <=> N-Succinyl-2-L-amino-6-oxoheptanedioate + L-Glutamate (R04475, EC 2.6.1.17). Catalysed by acetylornithine/N-succinyldiaminopimelate aminotransferase: FXF36_11460.
L-Threonine => 2-Oxobutanoate. L-Threonine <=> 2-Oxobutanoate + Ammonia (R00996, EC 4.3.1.19). Catalysed by threonine dehydratase: FXF36_11980.
L-Arogenate => L-Phenylalanine. L-Arogenate <=> L-Phenylalanine + H2O + CO2 (R00691, EC 4.2.1.51). Catalysed by chorismate mutase / prephenate dehydratase: pheA.
D-Ribose 5-phosphate => 5-Phospho-alpha-D-ribose 1-diphosphate. ATP + D-Ribose 5-phosphate <=> AMP + 5-Phospho-alpha-D-ribose 1-diphosphate (R01049, EC 2.7.6.1). Catalysed by ribose-phosphate pyrophosphokinase: FXF36_09295.
3-Methyl-2-oxobutanoic acid => alpha-Isopropylmalate. alpha-Isopropylmalate + CoA <=> Acetyl-CoA + 3-Methyl-2-oxobutanoic acid + H2O (R01213, EC 2.3.3.13). Catalysed by 2-isopropylmalate synthase: leuA (FXF36_03460).
alpha-Isopropylmalate => (2R,3S)-3-Isopropylmalate. (2R,3S)-3-Isopropylmalate <=> alpha-Isopropylmalate (R10170, EC 4.2.1.33). Catalysed by 3-isopropylmalate/(R)-2-methylmalate dehydratase large subunit: FXF36_11305, FXF36_11315; 3-isopropylmalate/(R)-2-methylmalate dehydratase small subunit: leuD, FXF36_11310.
(2R,3S)-3-Isopropylmalate => 4-Methyl-2-oxopentanoate. (2R,3S)-3-Isopropylmalate + NAD+ <=> 4-Methyl-2-oxopentanoate + CO2 + NADH + H+ (R10052, EC 1.1.1.85). Catalysed by 3-isopropylmalate dehydrogenase: leuB.
L-Aspartate <=> Oxaloacetate. L-Aspartate + 2-Oxoglutarate <=> Oxaloacetate + L-Glutamate (R00355, EC 2.6.1.1). Catalysed by aspartate aminotransferase: FXF36_04150.
L-Aspartate => L-Asparagine. ATP + L-Aspartate + Ammonia <=> AMP + Diphosphate + L-Asparagine (R00483, EC 6.3.1.1). Catalysed by aspartate--ammonia ligase: FXF36_06550.
L-Aspartate => L-Asparagine. ATP + L-Aspartate + L-Glutamine + H2O <=> AMP + Diphosphate + L-Asparagine + L-Glutamate (R00578, EC 6.3.5.4). Catalysed by asparagine synthase (glutamine-hydrolysing): FXF36_10980, FXF36_14735.
L-Glutamate => L-Glutamine. ATP + L-Glutamate + Ammonia <=> ADP + Orthophosphate + L-Glutamine (R00253, EC 6.3.1.2). Catalysed by glutamine synthetase: FXF36_07620, FXF36_10970, FXF36_10985.
L-Glutamine => L-Glutamate. 2 L-Glutamate + NADP+ <=> L-Glutamine + 2-Oxoglutarate + NADPH + H+ (R00114, EC 1.4.1.13). Catalysed by glutamate synthase (NADPH) large chain: gltB (FXF36_10960); glutamate synthase (NADPH) small chain: FXF36_10965, gltA (FXF36_13525).
L-Threonine <=> Glycine. L-Threonine <=> Glycine + Acetaldehyde (R00751, EC 4.1.2.48). Catalysed by threonine aldolase: FXF36_07440.
Glycine <=> L-Serine. 5,10-Methylenetetrahydrofolate + Glycine + H2O <=> Tetrahydrofolate + L-Serine (R00945, EC 2.1.2.1). Catalysed by glycine hydroxymethyltransferase: FXF36_05570.
L-Serine => Pyruvate. L-Serine <=> Pyruvate + Ammonia (R00220, EC 4.3.1.17, 4.3.1.19). Catalysed by L-serine dehydratase: sdaAB (FXF36_06845), sdaAA (FXF36_06850); threonine dehydratase: FXF36_11980.
(S)-1-Pyrroline-5-carboxylate => L-Proline. L-Proline + NAD+ <=> (S)-1-Pyrroline-5-carboxylate + NADH + H+ (R01248, EC 1.5.1.2). Catalysed by pyrroline-5-carboxylate reductase: proC.
O-Phospho-L-serine => L-Cysteine. O-Phospho-L-serine + Hydrogen sulfide <=> L-Cysteine + Orthophosphate (R07274, EC 2.5.1.47). Catalysed by cysteine synthase: cysK.
L-Histidinol => L-Histidine. L-Histidinol + 2 NAD+ + H2O <=> L-Histidine + 2 NADH + 2 H+ (R01158, EC 1.1.1.23). Catalysed by histidinol dehydrogenase: hisD.
L-Leucine <=> 4-Methyl-2-oxopentanoate. L-Leucine + 2-Oxoglutarate <=> 4-Methyl-2-oxopentanoate + L-Glutamate (R01090, EC 2.6.1.42). Catalysed by branched-chain amino acid aminotransferase: FXF36_05580.

Modules complete in this genome
Lysine biosynthesis, DAP aminotransferase pathway, aspartate => lysine (M00527)
Valine/isoleucine biosynthesis, pyruvate => valine / 2-oxobutanoate => isoleucine (M00019)
Serine biosynthesis, glycerate-3P => serine (M00020)
Cysteine biosynthesis, serine => cysteine (M00021)
Tryptophan biosynthesis, chorismate => tryptophan (M00023)
Histidine biosynthesis, PRPP => histidine (M00026)
Ornithine biosynthesis, glutamate => ornithine (M00028)
Citrate cycle, first carbon oxidation, oxaloacetate => 2-oxoglutarate (M00010)
PRPP biosynthesis, ribose-5P => PRPP (M00005)
Pentose phosphate pathway, non-oxidative phase, fructose-6P => ribose-5P (M00007)
Proline biosynthesis, glutamate => proline (M00015)
Threonine biosynthesis, aspartate => homoserine => threonine (M00018)
Isoleucine biosynthesis, threonine => 2-oxobutanoate => isoleucine (M00570)
Leucine biosynthesis, 2-oxoisovalerate => 2-oxoisocaproate (M00432)
Arginine biosynthesis, ornithine => arginine (M00844)
